One subsystem of MDAMB_231 (SysBioChalmers/EnzymeConstrained_humanModels), a genome-scale metabolic model of Homo sapiens: 16 reactions and 37 genes.

1. HMR_3800, EC 1.2.7.2
   2-oxobutyrate + CoA + NAD+ -> CO2 + NADH + propanoyl-CoA  (mitochondria)
   Genes: BCKDHB and DLD and DBT and BCKDHA
   Evidence: PMID 2649080, 283398, 3718468, 9381974

2. HMR_3212, EC 1.3.99.3
   FAD + propanoyl-CoA <-> acrylyl-CoA + FADH2  (mitochondria)
   Genes: ACAD10 or ACADM or ACADS or ACAD8 or ACAD9 or ACADSB or ACAD11

3. HMR_3797, EC 6.2.1.17
   AMP + PPi + propanoyl-CoA <-> ATP + CoA + propanoate  (mitochondria)
   Genes: ACSS3 or ACSS2 or ACSS1
   Evidence: PMID 10843999, 11150295, 1924964, 2009071, 7341659

4. HMR_4460, EC 6.2.1.1, 6.2.1.17
   ATP + H+ + propanoate <-> PPi + propinol adenylate  (mitochondria)
   Genes: ACSS3 or ACSS2 or ACSS1
   Evidence: PMID 10843999, 1924964, 2009071, 2884217, 7341659

5. Formation of 2-Methyl-3-Oxo-Valeryl Coa, EC 2.3.1.9
   2 propanoyl-CoA <-> CoA + 2-Methyl-3-Oxo-Valeryl Coenzyme A  (mitochondria)
   Genes: ACAT1

6. HMR_4105, EC 4.1.1.9
   H+ + malonyl-CoA -> acetyl-CoA + CO2  (cytosol)
   Genes: MLYCD
   Evidence: PMID 101148, 10455107, 15003260, 4180063, 4731972, 5578610, 9869665

7. HMR_4106, EC 4.1.1.9
   H+ + malonyl-CoA -> acetyl-CoA + CO2  (mitochondria)
   Genes: MLYCD
   Evidence: PMID 101148, 10455107, 15003260, 4180063, 4731972, 5578610, 9869665

8. HMR_4107, EC 4.1.1.9
   H+ + malonyl-CoA -> acetyl-CoA + CO2  (peroxisome)
   Genes: MLYCD
   Evidence: PMID 101148, 10455107, 15003260, 4180063, 4731972, 5578610, 9869665

9. HMR_4741, EC 3.1.2.4
   3-hydroxypropionyl-CoA + H2O -> CoA + H+ + hydracrylate  (mitochondria)
   Genes: HIBCH
   Evidence: PMID 10989434, 8188708, 8824301

10. HMR_4497, EC 1.1.1.59
   hydracrylate + NAD+ -> 3-oxopropanoate + H+ + NADH  (mitochondria)
   Genes: DHCR24
   Evidence: PMID 13672942

11. HMR_4282, EC 1.2.1.18, 1.2.1.27
   3-oxopropanoate + CoA + NAD+ -> acetyl-CoA + CO2 + NADH  (mitochondria)
   Genes: ALDH6A1
   Evidence: PMID 10989432, 1527093, 2768248, 4285894

12. HMR 9804, EC 1.1.1.-
   3-hydroxypropionyl-CoA + NADP+ <-> H+ + NADPH + 3-oxopropionyl-CoA  (mitochondria)
   Genes: HSD3B7 or DHRS2 or HTATIP2 or RDH10 or CBR4 or CTBP1 or RDH13 or BDH2 or HSD11B1L or SDR16C5 or SDR42E1 or WWOX or AKR1C1 or ADH5 or AKR1B10 or HSD17B11 or HSD17B8 or RDH14

13. HMR_0153, EC 6.2.1.17, 6.2.1.1, 3.1.2.2
   AMP + PPi + propanoyl-CoA <-> ATP + CoA + propanoate  (cytosol)
   Genes: ACSS3 or ACSS2 or ACSS1
   Evidence: PMID 11013297, 10843999, 11150295, 1924964, 2009071, 7341659

14. HMR_4459, EC 6.2.1.1, 6.2.1.17
   ATP + H+ + propanoate <-> PPi + propinol adenylate  (cytosol)
   Genes: ACSS3 or ACSS2 or ACSS1
   Evidence: PMID 10843999, 1924964, 2009071, 2884217, 7341659

15. HMR_4331, EC 6.2.1.17, 6.2.1.1
   AMP + H+ + propanoyl-CoA <-> CoA + propinol adenylate  (cytosol)
   Genes: ACSS3 or ACSS2 or ACSS1
   Evidence: PMID 10843999, 1924964, 2009071, 2884217, 7341659

16. Acetate Coenzyme A Ligase (ADP-Forming), EC 6.2.1.13
   ATP + CoA + propanoate -> ADP + Pi + propanoyl-CoA  (cytosol)
   Genes: ACSS2
   Evidence: PMID 10843999

Subsystem: Propanoate metabolism